bin42.fa_assembly.RAST.mdl (vicru93/Community-scale-metabolic-modelling-in-AD): Inorganic Ion Transport and Metabolism
Organism: an organism or community that the file does not name
9 reactions and 14 genes.
The model file names no subsystems; reactions are grouped by the subsystem or pathway that their identifiers have in BiGG, VMH, KEGG or MetaCyc, so a group may be only a fragment of its pathway.

1. zinc transport via ABC system, EC 3.A.1.15.-, 7.2.2.s
   H2O [cytosol] + ATP [cytosol] + Zn2+ [extracellular space] => ADP [cytosol] + Phosphate [cytosol] + Zn2+ [cytosol] + H+ [cytosol]
   Genes: bin42.fa_assembly.RAST.CDS.1186_mRNA and bin42.fa_assembly.RAST.CDS.1188_mRNA and bin42.fa_assembly.RAST.CDS.1187_mRNA and bin42.fa_assembly.RAST.CDS.1187 and bin42.fa_assembly.RAST.CDS.1188 and bin42.fa_assembly.RAST.CDS.1186

2. magnesium transport in/out via permease (no H+), EC 1.A.35.-.-
   Mg [cytosol] <=> Mg [extracellular space]
   Genes: bin42.fa_assembly.RAST.CDS.734 and bin42.fa_assembly.RAST.CDS.734_mRNA

3. iron (II) transport via diffusion (extracellular to periplasm)
   Fe2+ [cytosol] <=> Fe2+ [extracellular space]
   Genes: bin42.fa_assembly.RAST.CDS.400_mRNA and bin42.fa_assembly.RAST.CDS.400

4. cobalt (Co+2) transport via diffusion (extracellular to periplasm)
   Co2+ [cytosol] <=> Co2+ [extracellular space]
   Genes: bin42.fa_assembly.RAST.CDS.734 and bin42.fa_assembly.RAST.CDS.734_mRNA

5. Mercury (Hg+2) ABC transporter (periplasm)
   H2O [cytosol] + ATP [cytosol] + Hg2+ [cytosol] => ADP [cytosol] + Phosphate [cytosol] + H+ [cytosol] + Hg2+ [extracellular space]
   Genes: bin42.fa_assembly.RAST.CDS.945 and bin42.fa_assembly.RAST.CDS.436 and bin42.fa_assembly.RAST.CDS.463 and bin42.fa_assembly.RAST.CDS.1410

6. ATP phosphohydrolase (ferric-ion-transporting), EC 3.6.3.30
   H2O [cytosol] + ATP [cytosol] + fe3 [extracellular space] => ADP [cytosol] + Phosphate [cytosol] + H+ [cytosol] + fe3 [cytosol]

7. enterobactin Fe(III) binding (spontaneous)
   Enterobactin + fe3 <=> Fe-enterochlin  (extracellular space)

8. sulfate-transporting ATPase, EC 3.6.3.25
   H2O [cytosol] + ATP [cytosol] + Sulfate [extracellular space] => ADP [cytosol] + Phosphate [cytosol] + Sulfate [cytosol] + H+ [cytosol]

9. Chloride/proton antiport
   H+ [cytosol] + 2 Cl- [extracellular space] => H+ [extracellular space] + 2 Cl- [cytosol]